# Tryptophan metabolism - Serratia sp. MYb239
KEGG pathway serm00380
Organism: Serratia sp. MYb239 (Prokaryotes > Bacteria > Enterobacteria > Serratia)
Derived from the reference map by orthology, which does not show that the pathway is active here.
Class: Metabolism > Amino acid metabolism

Reactions:
* L-Tryptophan => L-Formylkynurenine. L-Tryptophan + Oxygen <=> L-Formylkynurenine (R00678, EC 1.13.11.11). Catalysed by tryptophan 2,3-dioxygenase: kynA (CLM71_14465).
* L-Formylkynurenine => L-Kynurenine. L-Formylkynurenine + H2O <=> Formate + L-Kynurenine (R01959, EC 3.5.1.9). Catalysed by arylformamidase: CLM71_15055.
* 3-Hydroxyanthranilate => Cinnavalininate. 2 3-Hydroxyanthranilate + 4 Oxygen <=> Cinnavalininate + 2 Superoxide + 2 Hydrogen peroxide + 2 H+ (R02670, EC 1.11.1.21, 1.11.1.6). Catalysed by catalase: CLM71_16245; catalase-peroxidase: katG (CLM71_09950).
* Indolepyruvate => Indole-3-acetaldehyde. Indolepyruvate <=> Indole-3-acetaldehyde + CO2 (R01974, EC 4.1.1.74). Catalysed by indolepyruvate decarboxylase: CLM71_16870.
* Formylanthranilate => Anthranilate. Formylanthranilate + H2O <=> Formate + Anthranilate (R00988, EC 3.5.1.9). Catalysed by arylformamidase: CLM71_15055.
* 2-Oxoadipate => Glutaryl-CoA. 2-Oxoadipate + CoA + NAD+ <=> Glutaryl-CoA + CO2 + NADH + H+ (R01933, EC 1.2.1.-). Catalysed by dihydrolipoyl dehydrogenase: lpdA (CLM71_19545); 2-oxoglutarate dehydrogenase E2 component (dihydrolipoamide succinyltransferase): CLM71_05775.
* Crotonoyl-CoA => (S)-3-Hydroxybutanoyl-CoA. (S)-3-Hydroxybutanoyl-CoA <=> Crotonoyl-CoA + H2O (R03026, EC 4.2.1.17). Catalysed by enoyl-CoA hydratase: CLM71_14985; 3-hydroxyacyl-CoA dehydrogenase / enoyl-CoA hydratase / 3-hydroxybutyryl-CoA epimerase: fadJ (CLM71_16725); 3-hydroxyacyl-CoA dehydrogenase / enoyl-CoA hydratase / 3-hydroxybutyryl-CoA epimerase / enoyl-CoA isomerase: fadB (CLM71_01265).
* (S)-3-Hydroxybutanoyl-CoA => Acetoacetyl-CoA. (S)-3-Hydroxybutanoyl-CoA + NAD+ <=> Acetoacetyl-CoA + NADH + H+ (R01975, EC 1.1.1.35). Catalysed by 3-hydroxyacyl-CoA dehydrogenase / enoyl-CoA hydratase / 3-hydroxybutyryl-CoA epimerase: fadJ; 3-hydroxyacyl-CoA dehydrogenase / enoyl-CoA hydratase / 3-hydroxybutyryl-CoA epimerase / enoyl-CoA isomerase: fadB.
* 5-Hydroxy-N-formylkynurenine => 5-Hydroxykynurenine. 5-Hydroxy-N-formylkynurenine + H2O <=> 5-Hydroxykynurenine + Formate (R04911, EC 3.5.1.9). Catalysed by arylformamidase: CLM71_15055.
